A KEGG organism pathway
Organism: Treponema pallidum subsp. pallidum DAL-1 (Prokaryotes > Bacteria > Spirochaetota > Treponema)
Genes are placed on KEGG's reference pathway by orthology. The organism may not use every step.

[Reaction sequence 1 (genes listed for only part of it)]
1) CO2 + D-Ribulose 1,5-bisphosphate => 3-Phospho-D-glycerate. Reaction R00024. No gene is listed for this step.
2) 3-Phospho-D-glycerate => 3-Phospho-D-glyceroyl phosphate. ATP + 3-Phospho-D-glycerate <=> ADP + 3-Phospho-D-glyceroyl phosphate (R01512, EC 2.7.2.3). Catalysed by phosphoglycerate kinase: pgk (TPADAL_0538).
3) 3-Phospho-D-glyceroyl phosphate => D-Glyceraldehyde 3-phosphate. D-Glyceraldehyde 3-phosphate + Orthophosphate + NAD+ <=> 3-Phospho-D-glyceroyl phosphate + NADH + H+ (R01061, EC 1.2.1.12). Catalysed by glyceraldehyde 3-phosphate dehydrogenase (phosphorylating): gap (TPADAL_0844).
4) D-Glyceraldehyde 3-phosphate <=> Glycerone phosphate (R01015, EC 5.3.1.1). Catalysed by triosephosphate isomerase (TIM): tpiA (TPADAL_0537).
5) D-Glyceraldehyde 3-phosphate + Glycerone phosphate => D-Fructose 1,6-bisphosphate. D-Fructose 1,6-bisphosphate <=> Glycerone phosphate + D-Glyceraldehyde 3-phosphate (R01068, EC 4.1.2.13). Catalysed by fructose-bisphosphate aldolase, class II: fbaB (TPADAL_0662).
6) D-Fructose 1,6-bisphosphate => D-Fructose 6-phosphate. Reaction R00762. No gene is listed for this step.
7) D-Fructose 6-phosphate + D-Glyceraldehyde 3-phosphate <=> D-Erythrose 4-phosphate + D-Xylulose 5-phosphate (R01067, EC 2.2.1.1). Catalysed by transketolase: tktA (TPADAL_0560).
8) D-Erythrose 4-phosphate + Glycerone phosphate => Sedoheptulose 1,7-bisphosphate. Sedoheptulose 1,7-bisphosphate <=> Glycerone phosphate + D-Erythrose 4-phosphate (R01829, EC 4.1.2.13). Catalysed by fructose-bisphosphate aldolase, class II: fbaB.
9) From the product of step 7: D-Erythrose 4-phosphate + D-Fructose 6-phosphate => Sedoheptulose 7-phosphate + D-Glyceraldehyde 3-phosphate. Reaction R08575. No gene is listed for this step.
10) From the product of step 8: Sedoheptulose 1,7-bisphosphate => Sedoheptulose 7-phosphate. Reaction R01845. No gene is listed for this step.
11) Sedoheptulose 7-phosphate + D-Glyceraldehyde 3-phosphate <=> D-Ribose 5-phosphate + D-Xylulose 5-phosphate (R01641, EC 2.2.1.1). Catalysed by transketolase: tktA.
12) D-Ribose 5-phosphate <=> D-Ribulose 5-phosphate (R01056, EC 5.3.1.6). Catalysed by ribose 5-phosphate isomerase A: rpiA (TPADAL_0616).
13) From the product of step 11: D-Xylulose 5-phosphate => D-Ribulose 5-phosphate. D-Ribulose 5-phosphate <=> D-Xylulose 5-phosphate (R01529, EC 5.1.3.1). Catalysed by ribulose-phosphate 3-epimerase: rpe (TPADAL_0945).
14) D-Ribulose 5-phosphate => D-Ribulose 1,5-bisphosphate. Reaction R01523. No gene is listed for this step.

[Further reactions]
Pyruvate => Phosphoenolpyruvate. ATP + Pyruvate + Orthophosphate <=> AMP + Phosphoenolpyruvate + Diphosphate (R00206, EC 2.7.9.1). Catalysed by pyruvate, orthophosphate dikinase: ppdK (TPADAL_0746).

Name of this pathway: Carbon fixation in photosynthetic organisms - Treponema pallidum subsp. pallidum DAL-1
KEGG pathway tpu00710
Class: Metabolism > Energy metabolism
